One subsystem of vanAB_iNovo (GLBRC/iNovo), a genome-scale metabolic model of an organism or community that the file does not name: 9 reactions and 11 genes.
The model file names no subsystems; reactions are grouped by the subsystem or pathway that their identifiers have in BiGG, VMH, KEGG or MetaCyc, so a group may be only a fragment of its pathway.

reaction | equation | compartment | EC | gene rule | PMID
N-Succinyl-LL-2,6-diaminoheptanedioate amidohydrolase | N-Succinyl-LL-2,6-diaminoheptanedioate + H2O => Succinate + LL-2,6-Diaminoheptanedioate | cytosol | - | Saro_0581 | -
LL-2,6-Diaminoheptanedioate 2-epimerase | LL-2,6-Diaminoheptanedioate <=> meso-2,6-Diaminoheptanedioate | cytosol | - | Saro_1402 | -
meso-2,6-diaminoheptanedioate carboxy-lyase | meso-2,6-Diaminoheptanedioate => Lysine + CO2 | cytosol | - | Saro_2337 or Saro_2675 | -
UDP-N-acetylmuramoyl-L-alanyl-D-glutamate:(L)-meso-2,6-diaminoheptanedioate gamma-ligase (ADP-forming) | ATP + UDP-N-acetylmuramoyl-L-alanyl-D-glutamate + meso-2,6-Diaminoheptanedioate => ADP + Orthophosphate + UDP-N-acetylmuramoyl-L-alanyl-gamma-D-glutamyl-meso-2,6-diaminopimelate | cytosol | - | Saro_1128 | -
UDP-N-acetylmuramoyl-L-alanyl-D-glutamyl-meso-2,6-diaminoheptanedioate:D-alanyl-D-alanine ligase(ADP-forming) | ATP + UDP-N-acetylmuramoyl-L-alanyl-gamma-D-glutamyl-meso-2,6-diaminopimelate + D-Alanyl-D-alanine => ADP + Orthophosphate + UDP-N-acetylmuramoyl-L-alanyl-D-glutamyl-6-carboxy-L-lysyl-D-alanyl-D-alanine | cytosol | - | Saro_1129 | -
N-Succinyl-L-2,6-diaminoheptanedioate:2-oxoglutarate amino-transferase | N-Succinyl-LL-2,6-diaminoheptanedioate + 2-Oxoglutarate <=> N-Succinyl-2-L-amino-6-oxoheptanedioate + L-glutamate | cytosol | - | Saro_3141 | -
L-aspartate-4-semialdehyde hydro-lyase | L-Aspartate 4-semialdehyde + Pyruvate => (2S,4S)-4-Hydroxy-2,3,4,5-tetrahydrodipicolinate + H2O | cytosol | - | Saro_1443 or Saro_3897 | -
2,3,4,5-tetrahydrodipicolinate:NAD+ 4-oxidoreductase | (2S,4S)-4-Hydroxy-2,3,4,5-tetrahydrodipicolinate + NADH + H+ => 2,3,4,5-Tetrahydrodipicolinate + NAD+ + H2O | cytosol | - | Saro_0004 | -
Succinyl-CoA:2,3,4,5-tetrahydropyridine-2,6-dicarboxylate N-succinyltransferase | Succinyl-CoA + 2,3,4,5-Tetrahydrodipicolinate + H2O => CoA + N-Succinyl-2-L-amino-6-oxoheptanedioate | cytosol | - | Saro_1835 | -

Genes: Saro_2337, Saro_2675, Saro_0581, Saro_1402, Saro_1128, Saro_0004, Saro_1835, Saro_3141, Saro_1129, Saro_1443, Saro_3897

Subsystem: Lysine biosynthesis